Pseudomonas_mandelii (AuReMe/HoloInteract): protocatechuate degradation II (ortho-cleavage pathway)
Organism: Pseudomonas mandelii
4 reactions and 5 genes.

reaction | equation | compartment | EC | gene rule | PMID
protocatechuate 3,4-dioxygenase subunit beta | dioxygen + protocatechuate → 2 H+ + 3-carboxy-cis,cis-muconate | cytosol | - | (K3369_RS07570) or (K3369_RS07575) | -
3-carboxy-cis,cis-muconate cycloisomerase | H+ + 3-carboxy-cis,cis-muconate → (2-carboxy-2,5-dihydro-5-oxofuran-2-yl)-acetate | cytosol | - | K3369_RS07585 | -
4-carboxymuconolactone decarboxylase | H+ + (2-carboxy-2,5-dihydro-5-oxofuran-2-yl)-acetate → CO2 + (4,5-dihydro-5-oxofuran-2-yl)-acetate | cytosol | - | K3369_RS07595 | -
3-oxoadipate enol-lactonase | H2O + (4,5-dihydro-5-oxofuran-2-yl)-acetate → H+ + 3-oxoadipate | cytosol | - | K3369_RS07590 | -

Genes: K3369_RS07590, K3369_RS07595, K3369_RS07585, K3369_RS07570, K3369_RS07575